Exchange/demand reaction in Enterococcus faecium 504
Subsystem of AGORA2 Enterococcus faecium 504, a genome-scale metabolic model of Enterococcus faecium 504, version 2.01. It holds 162 reactions and 127 genes.

reaction | equation | compartment | EC | gene rule | PMID
DM_atp_c_: Demand for ATP, Cytosolic | ATP + H2O -> ADP + H+ + phosphate | cytosol | - | - | -
dreplication: DNA replication | -> DNA replication | cytosol | - | (WP_002325156.1 or HMPREF1347_RS06605) and HMPREF1347_RS09095 and HMPREF1347_RS10235 and (WP_025478161.1 or HMPREF1347_RS05100) and (HMPREF1347_RS07435 or HMPREF1347_RS13320) and unknown gene and HMPREF1347_RS04450 and (dnaG [WP_002289497.1] or HMPREF1347_RS15260) and HMPREF1347_RS14580 and HMPREF1347_RS15300 and (gyrB [WP_002288364.1] or HMPREF1347_RS06600) and (HMPREF1347_RS06475 or WP_002318321.1 or ssb [WP_002288368.1] or HMPREF1347_RS06615) and HMPREF1347_RS04475 and HMPREF1347_RS03690 and HMPREF1347_RS06585 and unknown gene and HMPREF1347_RS13315 and HMPREF1347_RS05055 and (HMPREF1347_RS15980 or HMPREF1347_RS08220) and HMPREF1347_RS05050 and HMPREF1347_RS15365 and (WP_002296973.1 or HMPREF1347_RS15295) and HMPREF1347_RS06590 | -
pbiosynthesis: Protein biosynthesis | -> Protein biosynthesis | cytosol | - | HMPREF1347_RS10455 and HMPREF1347_RS10575 and (WP_002298189.1 or HMPREF1347_RS14570) and HMPREF1347_RS10530 and HMPREF1347_RS15540 and HMPREF1347_RS12650 and HMPREF1347_RS08245 and HMPREF1347_RS11045 and HMPREF1347_RS10490 and HMPREF1347_RS10550 and HMPREF1347_RS10465 and HMPREF1347_RS11985 and HMPREF1347_RS10540 and HMPREF1347_RS16020 and HMPREF1347_RS06000 and (HMPREF1347_RS16165 or HMPREF1347_RS06170) and HMPREF1347_RS05995 and HMPREF1347_RS10565 and HMPREF1347_RS10545 and HMPREF1347_RS10495 and HMPREF1347_RS13305 and HMPREF1347_RS06610 and HMPREF1347_RS10295 and HMPREF1347_RS10595 and HMPREF1347_RS03685 and HMPREF1347_RS11420 and HMPREF1347_RS13310 and HMPREF1347_RS06620 and HMPREF1347_RS14440 and HMPREF1347_RS10500 and HMPREF1347_RS06215 and HMPREF1347_RS10485 and HMPREF1347_RS10460 and HMPREF1347_RS16040 and HMPREF1347_RS11070 and HMPREF1347_RS10445 and HMPREF1347_RS13625 and HMPREF1347_RS10580 and HMPREF1347_RS13170 and HMPREF1347_RS11680 and HMPREF1347_RS10600 and HMPREF1347_RS10535 and HMPREF1347_RS12230 and HMPREF1347_RS06210 and HMPREF1347_RS14750 and HMPREF1347_RS13300 and HMPREF1347_RS14935 and HMPREF1347_RS08540 and HMPREF1347_RS09440 and HMPREF1347_RS08185 and HMPREF1347_RS04535 and HMPREF1347_RS04915 and HMPREF1347_RS13820 and HMPREF1347_RS08535 and HMPREF1347_RS13815 and HMPREF1347_RS10555 and HMPREF1347_RS12225 and HMPREF1347_RS10560 and (HMPREF1347_RS12095 or HMPREF1347_RS10515) and HMPREF1347_RS10520 and HMPREF1347_RS06630 and HMPREF1347_RS06580 and (HMPREF1347_RS14465 or WP_002377521.1) and HMPREF1347_RS0103315 and HMPREF1347_RS04325 and HMPREF1347_RS10570 and HMPREF1347_RS10510 and HMPREF1347_RS14740 and HMPREF1347_RS13865 and HMPREF1347_RS06220 and unknown gene and HMPREF1347_RS04315 and HMPREF1347_RS11850 and HMPREF1347_RS10505 and HMPREF1347_RS10525 and HMPREF1347_RS11685 and HMPREF1347_RS11690 | -
rtranscription: RNA transcription | -> RNA transcription | cytosol | - | HMPREF1347_RS06355 and (rpoD [WP_002289498.1] or HMPREF1347_RS15265) and HMPREF1347_RS11050 and (HMPREF1347_RS07905 or HMPREF1347_RS08625) and unknown gene and HMPREF1347_RS15970 and unknown gene and HMPREF1347_RS08620 and (E6A31_RS12735 [WP_002293091.1] or HMPREF1347_RS10240 or rnc [WP_002287896.1]) and (HMPREF1347_RS06575 or rnpA [WP_002295255.1]) and HMPREF1347_RS15395 and HMPREF1347_RS10450 and HMPREF1347_RS06360 | -
Boundary reactions, cytosol, leaves the system: 2-(Hydroxymethyl)phenol; 4-Hydroxy-benzyl alcohol; 5-deoxyribose; Hydroquinone; Sodium; teichuronic acid (GlcA + GalNac, 45 repeating unit).
Boundary reactions, cytosol, both ways: 4,5-dihydroxy-2,3-pentanedione; Produced biomass; Peptidoglycan polymer (n-1 subunits).
Boundary reactions, extracellular space, both ways: 1,2-Diacyl-sn-glycerol (dioctadecanoyl, n-C18:0); 1,5-Diaminopentane; 2-Oxobutanoate; L-dopa; 4-Aminobutanoate; 4-Amino-5-hydroxymethyl-2-methylpyrimidine; 7-Aminoclonazepam; chenodeoxycholate; Acetate; Acetaldehyde; N-acetyl-D-glucosamine; (R)-Acetoin; Adenosine; Adenosylcobalamin; D-alanine; L-alanine; L-alanyl-L-aspartate; L-alanyl-L-glutamine; L-alanyl-L-glutamate; L-alanylglycine; L-alanyl-L-histidine; L-alanyl-L-leucine; L-alanyl-L-threonine; 7-Amino Nitrozepam; L-arabinose; Arabinotriose; Arbutin; L-arginine; Arsenobetaine; Biotin; calcium(2+); Cadmium; cellobiose; L-cysteinylglycine; Chloramphenicol; Choline; Cholate; Choline sulfate; Chloride; Carbon dioxide; Co2+; L-Carnitine; crotonobetaine; Cu2+; Clonazepam; Dextrin; Gemcitabine; 2,2-Difluorodeoxyuridine; glycochenodeoxycholate; 1,4-Dihydroxy-2-naphthoate; Dopamine; 2-deoxy-D-ribose; Ethanol; Fe2+; Fe3+; Ferrichrome; Folate; Formate; D-Fructose; D-Galactose; galactitol; D-Glucosamine; gamma-butyrobetaine; glycocholate; D-glucose; L-glutamine; L-glutamate; Glycine; Glycyl-L-asparagine; Glycyl-L-aspartate; glycine betaine; Glycerol; Gly-Cys; Glycyl-L-glutamine; Glycyl-L-glutamate; Glycylleucine; Glycyl-L-methionine; Glycylphenylalanine; Glycylproline; Glycyl-L-tyrosine; proton; Water; Hg2+; L-histidine; Hypoxanthine; L-isoleucine; potassium; Kestose (2 fru, 1 glc inulin-type fructo-oligosaccharide); Kestopentaose (4 fru, 1 glc inulin-type fructo-oligosaccharide); Kestotetraose (3 fru, 1 glc inulin-type fructo-oligosaccharide); D-lactate; L-lactate; Lactulose; Lactose; L-leucine; L-lysine; Maltose; Maltohexaose; maltotriose; D-Mannose; D-Methionine; L-methionine; L-methionyl-L-alanine; L-methionine-R-sulfoxide; L-Methionine Sulfoxide; magnesium; Mn2+; D-Mannitol; Menaquinone 7; Menaquinone 8; Sodium; Nicotinate; Nitrosochloramphenicol; Ammonium; Nitrite; Nitrazepam, Benzalin, Neozepam; O2; Ornithine; Lead; Protoheme; hydrogenphosphate; (R)-Pantothenate; L-proline; Putrescine; Ubiquinone-8; D-ribose; Riboflavin; Salicin; D-glucitol; D-serine; L-serine; Siroheme; sulfate; Spermidine; Succinate; Sucrose; Taurine; taurocholate; taurochenodeoxycholate; Thiamin; L-threonine; Trehalose; L-tryptophan; Tyramine; L-tyrosine; uracil; L-valine; Xanthine; Zinc.